1717.498 (emmamglass/Bacterial_Pathogens_GENRE_Database): Pantothenate and CoA biosynthesis
Organism: Corynebacterium diphtheriae
13 reactions and 11 genes.
The model file names no subsystems; reactions are grouped by the subsystem or pathway that their identifiers have in BiGG, VMH, KEGG or MetaCyc, so a group may be only a fragment of its pathway.
Identifiers like cde:CDHC02_1007 are KEGG genes, often of other species, which seem to stand in for this genome's matching genes.

- 2 Pyruvate + H+ => ALCTT + CO2 in the cytosol. Acetolactate Synthase (EC 2.2.1.6), encoded by cde:CDHC02_1007 or cdi:DIP1099.
- NADPH + H+ + ALCTT <=> NADP + 2,3-Dihydroxy-isovalerate in the cytosol. 2,3-Dihydroxy-3-Methylbutanoate:Nadp+ Oxidoreductase (Isomerizing) (EC 1.1.1.86), encoded by cdh:CDB402_0977.
- 2,3-Dihydroxy-isovalerate => H2O + 3-Methyl-2-oxobutanoate in the cytosol. 2,3-Dihydroxy-3-methylbutanoate hydro-lyase (EC 4.2.1.9), encoded by cdi:DIP1096.
- H2O + 3-Methyl-2-oxobutanoate + 5-10-Methylenetetrahydrofolate <=> 2-Dehydropantoate + Tetrahydrofolate in the cytosol. 3-CH3-2-OXOBUTANOATE-OH-CH3-XFER-RXN (EC 2.1.2.11), encoded by cdi:DIP2358.
- NADP + Pantoate <=> NADPH + H+ + 2-Dehydropantoate in the cytosol. (R)-Pantoate:NADP+ 2-oxidoreductase (EC 1.1.1.169), encoded by cdh:CDB402_0828.
- apo-ACP + CoA <=> Adenosine 3-5-bisphosphate + ACP in the cytosol. CoA:apo-[acyl-carrier-protein] pantetheinephosphotransferase (EC 2.7.8.-, 2.7.8.7), encoded by cdi:DIP1845.
- Pantetheine + ATP <=> Phosphopantetheine + ADP + H+ in the cytosol. ATP:pantothenate 4'-phosphotransferase (EC 2.7.1.33, 2.7.1.34), encoded by cdi:DIP0931.
- ATP + Phosphopantetheine => PPi + Dephospho-CoA in the cytosol. Pantetheine-Phosphate Adenylyltransferase (EC 2.7.7.3), encoded by cdh:CDB402_1014.
- ATP + Dephospho-CoA => ADP + CoA + H+ in the cytosol. Dephospho-Coa Kinase (EC 2.7.1.24), encoded by cds:CDC7B_1149.
- ATP + PAN <=> ADP + H+ + 4-phosphopantothenate in the cytosol. ATP:pantothenate 4'-phosphotransferase (EC 2.7.1.33), encoded by cdi:DIP0931.
- 4-phosphopantothenate + CTP + L-Cysteine => PPi + CMP + 2 H+ + (R)-4'-Phosphopantothenoyl-L-cysteine in the cytosol. (R)-4'-Phosphopantothenate:L-Cysteine Ligase (EC 6.3.2.5), encoded by cdh:CDB402_1230.
- (R)-4'-Phosphopantothenoyl-L-cysteine + H+ => Phosphopantetheine + CO2 in the cytosol. N-[(R)-4'-Phosphopantothenoyl]-L-cysteine carboxy-lyase (EC 4.1.1.36), encoded by cdh:CDB402_1230.
- N-Pantothenoylcysteine + ATP <=> ADP + H+ + (R)-4'-Phosphopantothenoyl-L-cysteine in the cytosol. ATP:pantothenate 4'-phosphotransferase (EC 2.7.1.33), encoded by cdi:DIP0931.